One subsystem of AGORA2 Staphylococcus aureus M0871, a genome-scale metabolic model of Staphylococcus aureus M0871, version 2.01: 17 reactions and 17 genes.

1. ATP phosphoribosyltransferase, EC 2.4.2.17
   ATP + 5-Phospho-alpha-D-ribose 1-diphosphate → Diphosphate + 1-(5-Phosphoribosyl)-ATP  (cytosol)
   Genes: 1213729.3.2557_1.peg or 1213729.3.2558_2.peg
   MetaNetX MNXR68424

2. phosphoribosyl-ATP pyrophosphatase, EC 3.6.1.31
   H2O + 1-(5-Phosphoribosyl)-ATP → H+ + Diphosphate + 1-(5-Phosphoribosyl)-AMP  (cytosol)
   Genes: 1213729.3.2550_5_4.peg
   MetaNetX MNXR4426

3. phosphoribosyl-AMP cyclohydrolase, EC 3.5.4.19
   H2O + 1-(5-Phosphoribosyl)-AMP → 1-(5-Phosphoribosyl)-5-[(5-phosphoribosylamino)methylideneamino]imidazole-4-carboxamide  (cytosol)
   Genes: 1213729.3.2550_5_4.peg
   MetaNetX MNXR4424

4. 1-(5-phosphoribosyl)-5-[(5-phosphoribosylamino)methylideneamino)imidazole-4-carboxamide isomerase, EC 5.3.1.16
   1-(5-Phosphoribosyl)-5-[(5-phosphoribosylamino)methylideneamino]imidazole-4-carboxamide ⇌ 5-[(5-phospho-1-deoxyribulos-1-ylamino)methylideneamino]-1-(5-phosphoribosyl)imidazole-4-carboxamide  (cytosol)
   Genes: 1213729.3.2552_6.peg
   MetaNetX MNXR4439

5. Imidazole-glycerol-3-phosphate synthase, EC 2.4.2.-
   L-glutamine + 5-[(5-phospho-1-deoxyribulos-1-ylamino)methylideneamino]-1-(5-phosphoribosyl)imidazole-4-carboxamide → 5-Amino-1-(5-Phospho-D-ribosyl)imidazole-4-carboxamide + D-erythro-1-(Imidazol-4-yl)glycerol 3-phosphate + L-glutamate + H+  (cytosol)
   Genes: 1213729.3.2553_7.peg
   MetaNetX MNXR31741

6. imidazoleglycerol-phosphate dehydratase, EC 4.2.1.19
   D-erythro-1-(Imidazol-4-yl)glycerol 3-phosphate → H2O + 3-(Imidazol-4-yl)-2-oxopropyl phosphate  (cytosol)
   Genes: 1213729.3.2554_8.peg
   MetaNetX MNXR3090

7. Histidinol-phosphate aminotransferase (EC 2.6.1.9)
   2-Oxoglutarate + L-Histidinol phosphate ⇌ L-glutamate + 3-(Imidazol-4-yl)-2-oxopropyl phosphate  (cytosol)
   Genes: B465_RS16920 and B465_RS07330
   MetaNetX MNXR31722

8. histidinol-phosphatase, EC 3.1.3.15
   H2O + L-Histidinol phosphate → L-Histidinol + phosphate  (cytosol)
   MetaNetX MNXR2969

9. histidinol dehydrogenase, EC 1.1.1.23
   H2O + L-Histidinol + 2 NAD+ → 3 H+ + L-histidine + 2 NADH  (cytosol)
   Genes: 1213729.3.2556_15.peg
   MetaNetX MNXR2968

10. Histidase, EC 4.3.1.3
   L-histidine → Ammonium + Urocanate  (cytosol)
   Genes: B465_RS17135
   MetaNetX MNXR83116

11. Urocanase, EC 4.2.1.49
   H2O + Urocanate → 4-Imidazolone-5-propanoate  (cytosol)
   Genes: B465_RS15210
   KEGG R02914; MetaNetX MNXR105150

12. Imidazolonepropionase, EC 3.5.2.7
   4-Imidazolone-5-propanoate + H2O → N-Formimidoyl-L-glutamate + H+  (cytosol)
   Genes: B465_RS15205
   Rhea 23663; KEGG R02288; MetaNetX MNXR100896

13. formimidoylglutamase, EC 3.5.3.8
   N-Formimidoyl-L-glutamate + H2O + H+ → Formamide + L-glutamate  (cytosol)
   Genes: B465_RS15225
   MetaNetX MNXR33152

14. L-histidinol:NAD+ oxidoreductase
   L-Histidinol + NAD+ ⇌ H+ + L-Histidinal + NADH  (cytosol)
   Genes: B465_RS16925
   MetaNetX MNXR58251

15. L-histidinal:NAD+ oxidoreductase
   H2O + L-Histidinal + NAD+ → 2 H+ + L-histidine + NADH  (cytosol)
   Genes: B465_RS16925
   MetaNetX MNXR59227

16. Imidazole Acetaldeyde Dehydrogenase, EC 1.2.1.3
   H2O + imidazole-4-acetaldehyde + NAD+ → 2 H+ + imidazol-4-ylacetate + NADH  (cytosol)
   Genes: B465_RS13250 or B465_RS14185
   Rhea 31062; KEGG R04065; MetaNetX MNXR95745

17. iad[c] amidohydrolase, EC 3.5.1.4
   H2O + Indole-3-acetamide → indole-3-acetate + Ammonium  (cytosol)
   Genes: B465_RS13735
   MetaNetX MNXR81679

Genes: 1213729.3.2557_1.peg, 1213729.3.2558_2.peg, B465_RS15225, B465_RS17135, 1213729.3.2556_15.peg, B465_RS16925, B465_RS16920, B465_RS07330, 1213729.3.2553_7.peg, 1213729.3.2554_8.peg, B465_RS13250, B465_RS14185, B465_RS13735, B465_RS15205, 1213729.3.2550_5_4.peg, 1213729.3.2552_6.peg, B465_RS15210

Subsystem: Histidine metabolism